De Novo Triacylglycerol Biosynthesis TG(22:0/22:0/a-25:0) (SMP0109883, PW110926)

Organism: Bos taurus
Category: Metabolic
Propagated by homology from PW037190

Description:
A triglyceride (TG, triacylglycerol, TAG, or triacylglyceride) is an ester derived from glycerol and three fatty acids. Triglycerides are the main constituents of body fat in humans and other animals, as well as vegetable fat. They are also present in the blood to enable the bidirectional transference of adipose fat and blood glucose from the liver, and are a major component of human skin oils (Wikipedia). De novo biosynthesis of triglycerides is also known as the phosphatidic acid pathway, and it is mainly associated with the liver and adipose tissue. All membrane-localized enzymes are coloured dark green in the image. First, dihydroxyacetone phosphate (or glycerone phosphate) from glycolysis is used by the cytosolic enzyme glycerol-3-phosphate dehydrogenase [NAD(+)] to synthesize sn-glycerol 3-phosphate. Second, the mitochondrial outer membrane enzyme glycerol-3-phosphate acyltransferase esterifies an acyl-group to the sn-1 position of sn-glycerol 3-phosphate to form 1-acyl-sn-glycerol 3-phosphate (lysophosphatidic acid or LPA). The next three steps are localized to the endoplasmic reticulum membrane. The enzyme 1-acyl-sn-glycerol-3-phosphate acyltransferase converts LPA into phosphatidic acid (1,2-diacyl-sn-glycerol 3-phosphate) by esterifying an acyl-group to the sn-2 position of the glycerol backbone. Next, magnesium-dependent phosphatidate phosphatase catalyzes the conversion of phosphatidic acid into diacylglycerol. Last, the enzyme diacylglycerol O-acyltransferase synthesizes triacylglycerol from diacylglycerol and a fatty acyl-CoA.

Proteins:
Glycerol-3-phosphate dehydrogenase [NAD(+)], cytoplasmic (GPD1, Q5EA88); Dihydroxyacetone phosphate acyltransferase (GNPAT, A4IF87); Lipin 1 (LPIN1, E1BPE8); Diacylglycerol O-acyltransferase 1 (DGAT1, Q8MK44); 1-acyl-sn-glycerol-3-phosphate acyltransferase alpha (AGPAT1, Q95JH2)

Metabolites:
Anteisopentacosanoyl-CoA; Coenzyme A; DG(22:0/22:0/0:0); Dihydroxyacetone phosphate; Docosanoyl-CoA; Glycerol 3-phosphate; Hydrogen Ion; LPA(22:0/0:0); NAD; NADH; PA(22:0/22:0); Phosphate; TG(22:0/22:0/a-25:0); Water

Steps:
1. NADH + Dihydroxyacetone phosphate + Hydrogen Ion => NAD + Glycerol 3-phosphate; enzyme: Glycerol-3-phosphate dehydrogenase [NAD(+)], cytoplasmic (GPD1)
2. Docosanoyl-CoA + Glycerol 3-phosphate => Coenzyme A + LPA(22:0/0:0); enzyme: Dihydroxyacetone phosphate acyltransferase (GNPAT)
3. Transport: LPA(22:0/0:0) [Mitochondrial Outer Membrane] => LPA(22:0/0:0) [Endoplasmic Reticulum Membrane]
4. Docosanoyl-CoA + LPA(22:0/0:0) => Coenzyme A + PA(22:0/22:0); enzyme: 1-acyl-sn-glycerol-3-phosphate acyltransferase alpha (AGPAT1)
5. PA(22:0/22:0) + Water => DG(22:0/22:0/0:0) + Phosphate; enzyme: Lipin 1 (LPIN1)
6. Anteisopentacosanoyl-CoA + DG(22:0/22:0/0:0) => Coenzyme A + TG(22:0/22:0/a-25:0); enzyme: Diacylglycerol O-acyltransferase 1 (DGAT1)

Linked pathways:
Glycolysis via Dihydroxyacetone phosphate

References:
PMID 8944226